AGORA2 Vibrio mimicus VM573: Tryptophan metabolism
Organism: Vibrio mimicus VM573
17 reactions and 29 genes.

reaction | equation | compartment | EC | gene rule | PMID
5HLTDL: 5-Hydroxy-L-Tryptophan Decarboxy-Lyase | 5-hydroxy-L-tryptophan + H+ => CO2 + Serotonin | cytosol | 4.1.1.28 | WP_001003602.1 or VMD_RS15160 | -
5HXKYNDCL: 5-Hydroxykynurenamine Decarboxy-Lyase | 5-hydroxykynurenine + H+ => 5-Hydroxykynurenamine + CO2 | cytosol | 4.1.1.28 | WP_001003602.1 or VMD_RS15160 | -
ACACT1r: Acetyl Coenzyme A C-Acetyltransferase | 2 Acetyl-CoA <=> Acetoacetyl-CoA + CoA | cytosol | 2.3.1.9 | (VMD_RS08870 or VMD_RS13600 or VMD_RS03320 or WP_000412010.1 or WP_000517917.1 or WP_001099258.1) or (VMD_RS03320 or VMD_RS13600 or VMD_RS08870) | -
ANS: anthranilate synthase | chorismate + L-glutamine => anthranilate + L-glutamate + H+ + Pyruvate | cytosol | 4.1.3.27 | (VMD_RS09560 and VMD_RS09565) or (WP_000059220.1 or VMD_RS10010) | -
ANPRT: anthranilate phosphoribosyltransferase | anthranilate + 5-Phospho-alpha-D-ribose 1-diphosphate => Diphosphate + N-(5-Phospho-D-ribosyl)anthranilate | cytosol | 2.4.2.18 | WP_001193366.1 or VMD_RS09555 | -
PRAI: phosphoribosylanthranilate isomerase | N-(5-Phospho-D-ribosyl)anthranilate <=> 1-(2-Carboxyphenylamino)-1-deoxy-D-ribulose 5-phosphate | cytosol | 5.3.1.24 | VMD_RS09550 | -
IGPS: indole-3-glycerol-phosphate synthase | 1-(2-Carboxyphenylamino)-1-deoxy-D-ribulose 5-phosphate + H+ => C-(3-Indolyl)-glycerol 3-phosphate + CO2 + H2O | cytosol | 4.1.1.48 | VMD_RS09550 | -
TRPS1: tryptophan synthase (indoleglycerol phosphate) | C-(3-Indolyl)-glycerol 3-phosphate + L-serine => Glyceraldehyde 3-phosphate + H2O + L-tryptophan | cytosol | 4.2.1.20 | (VMD_RS09540 and VMD_RS09545) or VMD_RS02740 | -
TRPS3r: (1S,2R)-1-C-(indol-3-yl)glycerol 3-phosphate | C-(3-Indolyl)-glycerol 3-phosphate <=> Glyceraldehyde 3-phosphate + Indole | cytosol | 4.2.1.20 | (VMD_RS09540 and VMD_RS09545) or VMD_RS02740 | -
TRPS2: tryptophan synthase (indole) | Indole + L-serine => H2O + L-tryptophan | cytosol | 4.2.1.122, 4.2.1.20 | (VMD_RS09545 and VMD_RS09540) or VMD_RS02740 | -
LTDCL: L-Tryptophan Decarboxy-Lyase | H+ + L-tryptophan => CO2 + Tryptamine | cytosol | 4.1.1.28 | WP_001003602.1 or VMD_RS15160 | -
TRPAS2i: Tryptophanase (L-tryptophan) irreversible | H2O + L-tryptophan => Indole + Ammonium + Pyruvate | cytosol | - | VMD_RS06445 or tnaA or VMD_RS06475 | -
ANS2: anthranilate synthase 2 | chorismate + Ammonium => anthranilate + H2O + H+ + Pyruvate | cytosol | 4.1.3.27 | (VMD_RS09560 and VMD_RS09565) or (WP_000059220.1 or VMD_RS10010) | -
FEDHPNTOR: 5-(2-Formylethyl)-4,6-dihydroxypicolinate: NADP+ Oxidoreductase | 5-(beta-Formylethyl)-4,6-dihydroxypicolinate + H2O + NADP+ <=> 5-(beta-Carboxyethyl)-4,6-dihydroxypicolinate + 2 H+ + NADPH | cytosol | - | DYA86_RS06820 or VMD_RS11655 or VMD_RS12005 or asd | -
FEDHPOR: 5-(2-Formylethyl)-4,6-dihydroxypicolinate: NAD+ Oxidoreductase | 5-(beta-Formylethyl)-4,6-dihydroxypicolinate + H2O + NAD+ <=> 5-(beta-Carboxyethyl)-4,6-dihydroxypicolinate + 2 H+ + NADH | cytosol | - | asd or DYA86_RS06820 or VMD_RS11655 or VMD_RS12005 | -
HMR_4227: Catalase | 2 3-hydroxyanthranilate + 4 O2 => Cinnavalininate + 2 Hydrogen peroxide + 4 H+ + 2 superoxide | cytosol | 1.11.1.6 | VMD_RS03715 or VMD_RS01865 or WP_001178461.1 | -
PCLAD: Picolinic Acid Decarboxylase | cis,cis-2-amino-3-(3-oxoprop-1-enyl)but-2-enedioate + H+ => 2-aminomuconate 6-semialdehyde(1-) + CO2 | cytosol | 4.1.1.45 | WP_000217619.1 | -

Genes: WP_001003602.1, VMD_RS15160, VMD_RS08870, VMD_RS13600, VMD_RS03320, WP_000412010.1, WP_000517917.1, WP_001099258.1, WP_001193366.1, VMD_RS09555, VMD_RS09560, VMD_RS09565, WP_000059220.1, VMD_RS10010, DYA86_RS06820, VMD_RS11655, VMD_RS12005, asd, VMD_RS03715, VMD_RS01865, WP_001178461.1, VMD_RS09550, WP_000217619.1, VMD_RS06445, tnaA, VMD_RS06475, VMD_RS09540, VMD_RS09545, VMD_RS02740